Pathway: Metabolic pathways - Petrocella atlantisensis (part 1 of 6)
KEGG pathway cbar01100
Organism: Petrocella atlantisensis (Prokaryotes > Bacteria > Clostridia > Petrocella)
Genes are placed on KEGG's reference pathway by orthology. The organism may not use every step.
Class: Pathway map

Fatty acid biosynthesis, elongation (module M00083, complete in this genome)
1. Acetyl-[acyl-carrier protein] + Malonyl-[acyl-carrier protein] <=> Acetoacetyl-[acp]. Acetyl-[acyl-carrier protein] + Malonyl-[acyl-carrier protein] <=> Acetoacetyl-[acp] + CO2 + Acyl-carrier protein (R04355, EC 2.3.1.179). Catalysed by 3-oxoacyl-[acyl-carrier-protein] synthase II: fabF (PATL70BA_1889).
2. Acetoacetyl-[acp] <=> (3R)-3-Hydroxybutanoyl-[acyl-carrier protein]. (3R)-3-Hydroxybutanoyl-[acyl-carrier protein] + NADP+ <=> Acetoacetyl-[acp] + NADPH + H+ (R04533, EC 1.1.1.100). Catalysed by 3-oxoacyl-[acyl-carrier protein] reductase: PATL70BA_1039, fabG (PATL70BA_1888), PATL70BA_2607.
3. (3R)-3-Hydroxybutanoyl-[acyl-carrier protein] <=> But-2-enoyl-[acyl-carrier protein]. (3R)-3-Hydroxybutanoyl-[acyl-carrier protein] <=> But-2-enoyl-[acyl-carrier protein] + H2O (R04428, EC 4.2.1.59). Catalysed by 3-hydroxyacyl-[acyl-carrier-protein] dehydratase: fabZ (PATL70BA_1891).
4. But-2-enoyl-[acyl-carrier protein] <=> Butyryl-[acp]. Butyryl-[acp] + NAD+ <=> But-2-enoyl-[acyl-carrier protein] + NADH + H+ (R04429, EC 1.3.1.9). Catalysed by enoyl-[acyl-carrier protein] reductase / trans-2-enoyl-CoA reductase (NAD+): fabV (PATL70BA_3140).
5. Butyryl-[acp] + Malonyl-[acyl-carrier protein] <=> 3-Oxohexanoyl-[acp]. Butyryl-[acp] + Malonyl-[acyl-carrier protein] <=> 3-Oxohexanoyl-[acp] + CO2 + Acyl-carrier protein (R04952, EC 2.3.1.179). Catalysed by 3-oxoacyl-[acyl-carrier-protein] synthase II: fabF.
6. 3-Oxohexanoyl-[acp] <=> (3R)-3-Hydroxyhexanoyl-[acyl-carrier protein]. (3R)-3-Hydroxyhexanoyl-[acyl-carrier protein] + NADP+ <=> 3-Oxohexanoyl-[acp] + NADPH + H+ (R04953, EC 1.1.1.100). Catalysed by 3-oxoacyl-[acyl-carrier protein] reductase: PATL70BA_1039, fabG, PATL70BA_2607.
7. (3R)-3-Hydroxyhexanoyl-[acyl-carrier protein] <=> trans-Hex-2-enoyl-[acp]. (3R)-3-Hydroxyhexanoyl-[acyl-carrier protein] <=> trans-Hex-2-enoyl-[acp] + H2O (R04954, EC 4.2.1.59). Catalysed by 3-hydroxyacyl-[acyl-carrier-protein] dehydratase: fabZ.
8. trans-Hex-2-enoyl-[acp] <=> Hexanoyl-[acp]. Hexanoyl-[acp] + NAD+ <=> trans-Hex-2-enoyl-[acp] + NADH + H+ (R04955, EC 1.3.1.9). Catalysed by enoyl-[acyl-carrier protein] reductase / trans-2-enoyl-CoA reductase (NAD+): fabV.
9. Hexanoyl-[acp] + Malonyl-[acyl-carrier protein] <=> 3-Oxooctanoyl-[acp]. Hexanoyl-[acp] + Malonyl-[acyl-carrier protein] <=> 3-Oxooctanoyl-[acp] + CO2 + Acyl-carrier protein (R04957, EC 2.3.1.179). Catalysed by 3-oxoacyl-[acyl-carrier-protein] synthase II: fabF.
10. 3-Oxooctanoyl-[acp] <=> (3R)-3-Hydroxyoctanoyl-[acyl-carrier protein]. (3R)-3-Hydroxyoctanoyl-[acyl-carrier protein] + NADP+ <=> 3-Oxooctanoyl-[acp] + NADPH + H+ (R04536, EC 1.1.1.100). Catalysed by 3-oxoacyl-[acyl-carrier protein] reductase: PATL70BA_1039, fabG, PATL70BA_2607.
11. (3R)-3-Hydroxyoctanoyl-[acyl-carrier protein] <=> trans-Oct-2-enoyl-[acp]. (3R)-3-Hydroxyoctanoyl-[acyl-carrier protein] <=> trans-Oct-2-enoyl-[acp] + H2O (R04537, EC 4.2.1.59). Catalysed by 3-hydroxyacyl-[acyl-carrier-protein] dehydratase: fabZ.
12. trans-Oct-2-enoyl-[acp] <=> Octanoyl-[acp]. Octanoyl-[acp] + NAD+ <=> trans-Oct-2-enoyl-[acp] + NADH + H+ (R04958, EC 1.3.1.9). Catalysed by enoyl-[acyl-carrier protein] reductase / trans-2-enoyl-CoA reductase (NAD+): fabV.
13. Octanoyl-[acp] + Malonyl-[acyl-carrier protein] <=> 3-Oxodecanoyl-[acp]. Octanoyl-[acp] + Malonyl-[acyl-carrier protein] <=> 3-Oxodecanoyl-[acp] + CO2 + Acyl-carrier protein (R04960, EC 2.3.1.179). Catalysed by 3-oxoacyl-[acyl-carrier-protein] synthase II: fabF.
14. 3-Oxodecanoyl-[acp] <=> (3R)-3-Hydroxydecanoyl-[acyl-carrier protein]. (3R)-3-Hydroxydecanoyl-[acyl-carrier protein] + NADP+ <=> 3-Oxodecanoyl-[acp] + NADPH (R04534, EC 1.1.1.100). Catalysed by 3-oxoacyl-[acyl-carrier protein] reductase: PATL70BA_1039, fabG, PATL70BA_2607.
15. (3R)-3-Hydroxydecanoyl-[acyl-carrier protein] <=> trans-Dec-2-enoyl-[acp]. (3R)-3-Hydroxydecanoyl-[acyl-carrier protein] <=> trans-Dec-2-enoyl-[acp] + H2O (R04535, EC 4.2.1.59). Catalysed by 3-hydroxyacyl-[acyl-carrier-protein] dehydratase: fabZ.
16. trans-Dec-2-enoyl-[acp] <=> Decanoyl-[acp]. Decanoyl-[acp] + NAD+ <=> trans-Dec-2-enoyl-[acp] + NADH + H+ (R04961, EC 1.3.1.9). Catalysed by enoyl-[acyl-carrier protein] reductase / trans-2-enoyl-CoA reductase (NAD+): fabV.
17. Decanoyl-[acp] + Malonyl-[acyl-carrier protein] <=> 3-Oxododecanoyl-[acp]. Decanoyl-[acp] + Malonyl-[acyl-carrier protein] <=> 3-Oxododecanoyl-[acp] + CO2 + Acyl-carrier protein (R04963, EC 2.3.1.179). Catalysed by 3-oxoacyl-[acyl-carrier-protein] synthase II: fabF.
18. 3-Oxododecanoyl-[acp] <=> (3R)-3-Hydroxydodecanoyl-[acyl-carrier protein]. (3R)-3-Hydroxydodecanoyl-[acyl-carrier protein] + NADP+ <=> 3-Oxododecanoyl-[acp] + NADPH + H+ (R04964, EC 1.1.1.100). Catalysed by 3-oxoacyl-[acyl-carrier protein] reductase: PATL70BA_1039, fabG, PATL70BA_2607.
19. (3R)-3-Hydroxydodecanoyl-[acyl-carrier protein] <=> trans-Dodec-2-enoyl-[acp]. (3R)-3-Hydroxydodecanoyl-[acyl-carrier protein] <=> trans-Dodec-2-enoyl-[acp] + H2O (R04965, EC 4.2.1.59). Catalysed by 3-hydroxyacyl-[acyl-carrier-protein] dehydratase: fabZ.
20. trans-Dodec-2-enoyl-[acp] <=> Dodecanoyl-[acyl-carrier protein]. Dodecanoyl-[acyl-carrier protein] + NAD+ <=> trans-Dodec-2-enoyl-[acp] + NADH + H+ (R04724, EC 1.3.1.9). Catalysed by enoyl-[acyl-carrier protein] reductase / trans-2-enoyl-CoA reductase (NAD+): fabV.
21. Dodecanoyl-[acyl-carrier protein] + Malonyl-[acyl-carrier protein] <=> 3-Oxotetradecanoyl-[acp]. Dodecanoyl-[acyl-carrier protein] + Malonyl-[acyl-carrier protein] <=> 3-Oxotetradecanoyl-[acp] + CO2 + Acyl-carrier protein (R04726, EC 2.3.1.179). Catalysed by 3-oxoacyl-[acyl-carrier-protein] synthase II: fabF.
22. 3-Oxotetradecanoyl-[acp] <=> (3R)-3-Hydroxytetradecanoyl-[acyl-carrier protein]. (3R)-3-Hydroxytetradecanoyl-[acyl-carrier protein] + NADP+ <=> 3-Oxotetradecanoyl-[acp] + NADPH + H+ (R04566, EC 1.1.1.100). Catalysed by 3-oxoacyl-[acyl-carrier protein] reductase: PATL70BA_1039, fabG, PATL70BA_2607.
23. (3R)-3-Hydroxytetradecanoyl-[acyl-carrier protein] <=> trans-Tetradec-2-enoyl-[acp]. (3R)-3-Hydroxytetradecanoyl-[acyl-carrier protein] <=> trans-Tetradec-2-enoyl-[acp] + H2O (R04568, EC 4.2.1.59). Catalysed by 3-hydroxyacyl-[acyl-carrier-protein] dehydratase: fabZ.
24. trans-Tetradec-2-enoyl-[acp] <=> Tetradecanoyl-[acp]. Tetradecanoyl-[acp] + NAD+ <=> trans-Tetradec-2-enoyl-[acp] + NADH + H+ (R04966, EC 1.3.1.9). Catalysed by enoyl-[acyl-carrier protein] reductase / trans-2-enoyl-CoA reductase (NAD+): fabV.
25. Tetradecanoyl-[acp] + Malonyl-[acyl-carrier protein] <=> 3-Oxohexadecanoyl-[acp]. Tetradecanoyl-[acp] + Malonyl-[acyl-carrier protein] <=> 3-Oxohexadecanoyl-[acp] + CO2 + Acyl-carrier protein (R04968, EC 2.3.1.179). Catalysed by 3-oxoacyl-[acyl-carrier-protein] synthase II: fabF.
26. 3-Oxohexadecanoyl-[acp] <=> (3R)-3-Hydroxypalmitoyl-[acyl-carrier protein]. (3R)-3-Hydroxypalmitoyl-[acyl-carrier protein] + NADP+ <=> 3-Oxohexadecanoyl-[acp] + NADPH + H+ (R04543, EC 1.1.1.100). Catalysed by 3-oxoacyl-[acyl-carrier protein] reductase: PATL70BA_1039, fabG, PATL70BA_2607.
27. (3R)-3-Hydroxypalmitoyl-[acyl-carrier protein] <=> trans-Hexadec-2-enoyl-[acp]. (3R)-3-Hydroxypalmitoyl-[acyl-carrier protein] <=> trans-Hexadec-2-enoyl-[acp] + H2O (R04544, EC 4.2.1.59). Catalysed by 3-hydroxyacyl-[acyl-carrier-protein] dehydratase: fabZ.
28. trans-Hexadec-2-enoyl-[acp] <=> Hexadecanoyl-[acp]. Hexadecanoyl-[acp] + NAD+ <=> trans-Hexadec-2-enoyl-[acp] + NADH + H+ (R04969, EC 1.3.1.9). Catalysed by enoyl-[acyl-carrier protein] reductase / trans-2-enoyl-CoA reductase (NAD+): fabV.

Cobalamin biosynthesis, anaerobic, uroporphyrinogen III => sirohydrochlorin => cobyrinate a,c-diamide (module M00924, complete in this genome)
1. Uroporphyrinogen III <=> Precorrin 2. 2 S-Adenosyl-L-methionine + Uroporphyrinogen III <=> 2 S-Adenosyl-L-homocysteine + Precorrin 2 (R03194, EC 2.1.1.107). Catalysed by uroporphyrinogen III methyltransferase / synthase: PATL70BA_0237.
2. Precorrin 2 <=> Sirohydrochlorin. Precorrin 2 + NAD+ <=> Sirohydrochlorin + NADH + H+ (R03947, EC 1.3.1.76). Catalysed by precorrin-2 dehydrogenase: PATL70BA_0238.
3. Sirohydrochlorin <=> Cobalt-sirohydrochlorin. Sirohydrochlorin + Cobalt ion <=> Cobalt-sirohydrochlorin + 2 H+ (R05807, EC 4.99.1.3). Catalysed by sirohydrochlorin cobaltochelatase: PATL70BA_0232.
4. Cobalt-sirohydrochlorin <=> Cobalt-factor III. Cobalt-sirohydrochlorin + S-Adenosyl-L-methionine <=> Cobalt-factor III + S-Adenosyl-L-homocysteine (R05808, EC 2.1.1.151). Catalysed by precorrin-2/cobalt-factor-2 C20-methyltransferase: cobI (PATL70BA_0227).
5. Cobalt-factor III <=> Cobalt-precorrin 4. S-Adenosyl-L-methionine + Cobalt-factor III + Reduced acceptor <=> S-Adenosyl-L-homocysteine + Cobalt-precorrin 4 + Acceptor (R11580, EC 2.1.1.272). Catalysed by precorrin-3B C17-methyltransferase / cobalt-factor III methyltransferase: cbiH (PATL70BA_0224).
6. Cobalt-precorrin 4 <=> Cobalt-precorrin 5A. Cobalt-precorrin 4 + S-Adenosyl-L-methionine <=> Cobalt-precorrin 5A + S-Adenosyl-L-homocysteine (R05810, EC 2.1.1.271). Catalysed by precorrin-4/cobalt-precorrin-4 C11-methyltransferase: cbiF (PATL70BA_0226).
7. Cobalt-precorrin 5A <=> Cobalt-precorrin 5B. Cobalt-precorrin 5A + H2O <=> Cobalt-precorrin 5B + Acetaldehyde (R07772, EC 3.7.1.12). Catalysed by cobalt-precorrin 5A hydrolase: PATL70BA_0225.
8. Cobalt-precorrin 5B <=> Cobalt-precorrin 6. Cobalt-precorrin 5B + S-Adenosyl-L-methionine <=> Cobalt-precorrin 6 + S-Adenosyl-L-homocysteine (R07773, EC 2.1.1.195). Catalysed by cobalt-precorrin-5B (C1)-methyltransferase: cbiD (PATL70BA_0230).
9. Cobalt-precorrin 6 <=> Cobalt-dihydro-precorrin 6. Cobalt-precorrin 6 + NADH + H+ <=> Cobalt-dihydro-precorrin 6 + NAD+ (R05812, EC 1.3.1.106). Catalysed by precorrin-6A/cobalt-precorrin-6A reductase: cobK (PATL70BA_0223).
10. Cobalt-dihydro-precorrin 6 <=> Cobalt-precorrin 7. Cobalt-dihydro-precorrin 6 + S-Adenosyl-L-methionine <=> Cobalt-precorrin 7 + S-Adenosyl-L-homocysteine + CO2 (R07774, EC 2.1.1.196). Catalysed by cobalt-precorrin-6B (C15)-methyltransferase: cbiT (PATL70BA_0228).
11. Cobalt-precorrin 7 <=> Cobalt-precorrin 8. Cobalt-precorrin 7 + S-Adenosyl-L-methionine <=> Cobalt-precorrin 8 + S-Adenosyl-L-homocysteine (R07775, EC 2.1.1.289). Catalysed by cobalt-precorrin-7 (C5)-methyltransferase: cbiE (PATL70BA_0229).
12. Cobalt-precorrin 8 <=> Cobyrinate (R05814, EC 5.4.99.60). Catalysed by precorrin-8X/cobalt-precorrin-8 methylmutase: cbiC (PATL70BA_0231).
13. Cobyrinate <=> Cob(II)yrinate a,c diamide. Cobyrinate + 2 L-Glutamine + 2 ATP + 2 H2O <=> Cob(II)yrinate a,c diamide + 2 L-Glutamate + 2 ADP + 2 Orthophosphate (R05815, EC 6.3.5.11). Catalysed by cobyrinic acid a,c-diamide synthase: cbiA (PATL70BA_0217).

Valine/isoleucine biosynthesis, pyruvate => valine / 2-oxobutanoate => isoleucine (module M00019, complete in this genome)
1. Pyruvate <=> (S)-2-Acetolactate. (S)-2-Acetolactate + CO2 <=> 2 Pyruvate (R00226, EC 2.2.1.6). Catalysed by acetolactate synthase I/II/III large subunit: ilvB (PATL70BA_0504), ilvB (PATL70BA_2964); acetolactate synthase I/III small subunit: ilvH (PATL70BA_0509).
2. (S)-2-Acetolactate <=> 3-Hydroxy-3-methyl-2-oxobutanoic acid (R05071, EC 1.1.1.86). Catalysed by ketol-acid reductoisomerase: ilvC (PATL70BA_0508).
3. 3-Hydroxy-3-methyl-2-oxobutanoic acid => (R)-2,3-Dihydroxy-3-methylbutanoate. (R)-2,3-Dihydroxy-3-methylbutanoate + NADP+ <=> 3-Hydroxy-3-methyl-2-oxobutanoic acid + NADPH + H+ (R04440, EC 1.1.1.86). Catalysed by ketol-acid reductoisomerase: ilvC.
* Alternative to steps 2-3: (S)-2-Acetolactate => (R)-2,3-Dihydroxy-3-methylbutanoate. (R)-2,3-Dihydroxy-3-methylbutanoate + NADP+ <=> (S)-2-Acetolactate + NADPH + H+ (R04439, EC 1.1.1.86). Catalysed by ketol-acid reductoisomerase: ilvC.
4. (R)-2,3-Dihydroxy-3-methylbutanoate <=> 3-Methyl-2-oxobutanoic acid. (R)-2,3-Dihydroxy-3-methylbutanoate <=> 3-Methyl-2-oxobutanoic acid + H2O (R04441, EC 4.2.1.9). Catalysed by dihydroxy-acid dehydratase: ilvD (PATL70BA_0505), ilvD (PATL70BA_2232).
5. 3-Methyl-2-oxobutanoic acid <=> L-Valine. L-Valine + 2-Oxoglutarate <=> 3-Methyl-2-oxobutanoic acid + L-Glutamate (R01214, EC 2.6.1.42). Catalysed by branched-chain amino acid aminotransferase: ilvE (PATL70BA_1049), ilvK (PATL70BA_2871).
6. New starting compound: 2-Oxobutanoate <=> (S)-2-Aceto-2-hydroxybutanoate. Pyruvate + 2-Oxobutanoate <=> (S)-2-Aceto-2-hydroxybutanoate + CO2 (R08648, EC 2.2.1.6). Catalysed by acetolactate synthase I/II/III large subunit: ilvB; acetolactate synthase I/III small subunit: ilvH.
7. (S)-2-Aceto-2-hydroxybutanoate <=> (R)-3-Hydroxy-3-methyl-2-oxopentanoate (R05069, EC 1.1.1.86). Catalysed by ketol-acid reductoisomerase: ilvC.
8. (R)-3-Hydroxy-3-methyl-2-oxopentanoate => (R)-2,3-Dihydroxy-3-methylpentanoate. (R)-2,3-Dihydroxy-3-methylpentanoate + NADP+ <=> (R)-3-Hydroxy-3-methyl-2-oxopentanoate + NADPH + H+ (R05068, EC 1.1.1.86). Catalysed by ketol-acid reductoisomerase: ilvC.
9. (R)-2,3-Dihydroxy-3-methylpentanoate <=> (S)-3-Methyl-2-oxopentanoic acid. (R)-2,3-Dihydroxy-3-methylpentanoate <=> (S)-3-Methyl-2-oxopentanoic acid + H2O (R05070, EC 4.2.1.9). Catalysed by dihydroxy-acid dehydratase: ilvD.
10. (S)-3-Methyl-2-oxopentanoic acid <=> L-Isoleucine. L-Isoleucine + 2-Oxoglutarate <=> (S)-3-Methyl-2-oxopentanoic acid + L-Glutamate (R02199, EC 2.6.1.42). Catalysed by branched-chain amino acid aminotransferase: ilvE, ilvK.

De novo purine biosynthesis, PRPP + glutamine => IMP (module M00048, complete in this genome)
1. 5-Phospho-alpha-D-ribose 1-diphosphate + L-Glutamine <=> 5-Phosphoribosylamine. 5-Phosphoribosylamine + Diphosphate + L-Glutamate <=> L-Glutamine + 5-Phospho-alpha-D-ribose 1-diphosphate + H2O (R01072, EC 2.4.2.14). Catalysed by amidophosphoribosyltransferase: purF (PATL70BA_0593).
2. 5-Phosphoribosylamine <=> 5'-Phosphoribosylglycinamide. ATP + 5-Phosphoribosylamine + Glycine <=> ADP + Orthophosphate + 5'-Phosphoribosylglycinamide (R04144, EC 6.3.4.13). Catalysed by phosphoribosylamine---glycine ligase: purD (PATL70BA_0590).
3. 5'-Phosphoribosylglycinamide <=> 5'-Phosphoribosyl-N-formylglycinamide. 10-Formyltetrahydrofolate + 5'-Phosphoribosylglycinamide <=> Tetrahydrofolate + 5'-Phosphoribosyl-N-formylglycinamide (R04325, EC 2.1.2.2). Catalysed by phosphoribosylglycinamide formyltransferase 1: purN (PATL70BA_0591).
4. 5'-Phosphoribosyl-N-formylglycinamide <=> 2-(Formamido)-N1-(5'-phosphoribosyl)acetamidine. ATP + 5'-Phosphoribosyl-N-formylglycinamide + L-Glutamine + H2O <=> ADP + Orthophosphate + 2-(Formamido)-N1-(5'-phosphoribosyl)acetamidine + L-Glutamate (R04463, EC 6.3.5.3). Catalysed by phosphoribosylformylglycinamidine synthase: PATL70BA_0647.
5. 2-(Formamido)-N1-(5'-phosphoribosyl)acetamidine <=> Aminoimidazole ribotide. ATP + 2-(Formamido)-N1-(5'-phosphoribosyl)acetamidine <=> ADP + Orthophosphate + Aminoimidazole ribotide (R04208, EC 6.3.3.1). Catalysed by phosphoribosylformylglycinamidine cyclo-ligase: purM (PATL70BA_0592).
6. Aminoimidazole ribotide <=> 5-Carboxyamino-1-(5-phospho-D-ribosyl)imidazole. ATP + Aminoimidazole ribotide + HCO3- <=> ADP + Orthophosphate + 5-Carboxyamino-1-(5-phospho-D-ribosyl)imidazole (R07404, EC 6.3.4.18). Catalysed by 5-(carboxyamino)imidazole ribonucleotide synthase: purK (PATL70BA_0596).
7. 5-Carboxyamino-1-(5-phospho-D-ribosyl)imidazole <=> 1-(5-Phospho-D-ribosyl)-5-amino-4-imidazolecarboxylate (R07405, EC 5.4.99.18). Catalysed by 5-(carboxyamino)imidazole ribonucleotide mutase: purE (PATL70BA_0595).
8. 1-(5-Phospho-D-ribosyl)-5-amino-4-imidazolecarboxylate <=> 1-(5'-Phosphoribosyl)-5-amino-4-(N-succinocarboxamide)-imidazole. ATP + 1-(5-Phospho-D-ribosyl)-5-amino-4-imidazolecarboxylate + L-Aspartate <=> ADP + Orthophosphate + 1-(5'-Phosphoribosyl)-5-amino-4-(N-succinocarboxamide)-imidazole (R04591, EC 6.3.2.6). Catalysed by phosphoribosylaminoimidazole-succinocarboxamide synthase: purC (PATL70BA_0594).
9. 1-(5'-Phosphoribosyl)-5-amino-4-(N-succinocarboxamide)-imidazole <=> 1-(5'-Phosphoribosyl)-5-amino-4-imidazolecarboxamide. 1-(5'-Phosphoribosyl)-5-amino-4-(N-succinocarboxamide)-imidazole <=> Fumarate + 1-(5'-Phosphoribosyl)-5-amino-4-imidazolecarboxamide (R04559, EC 4.3.2.2). Catalysed by adenylosuccinate lyase: PATL70BA_0402.
10. 1-(5'-Phosphoribosyl)-5-amino-4-imidazolecarboxamide <=> 1-(5'-Phosphoribosyl)-5-formamido-4-imidazolecarboxamide. 10-Formyltetrahydrofolate + 1-(5'-Phosphoribosyl)-5-amino-4-imidazolecarboxamide <=> Tetrahydrofolate + 1-(5'-Phosphoribosyl)-5-formamido-4-imidazolecarboxamide (R04560, EC 2.1.2.3). Catalysed by phosphoribosylaminoimidazolecarboxamide formyltransferase / IMP cyclohydrolase: purH (PATL70BA_0639).
11. 1-(5'-Phosphoribosyl)-5-formamido-4-imidazolecarboxamide <=> IMP. IMP + H2O <=> 1-(5'-Phosphoribosyl)-5-formamido-4-imidazolecarboxamide (R01127, EC 3.5.4.10). Catalysed by phosphoribosylaminoimidazolecarboxamide formyltransferase / IMP cyclohydrolase: purH.

Histidine biosynthesis, PRPP => histidine (module M00026, complete in this genome)
1. 5-Phospho-alpha-D-ribose 1-diphosphate <=> 1-(5-Phospho-D-ribosyl)-ATP. 1-(5-Phospho-D-ribosyl)-ATP + Diphosphate <=> ATP + 5-Phospho-alpha-D-ribose 1-diphosphate (R01071, EC 2.4.2.17). Catalysed by ATP phosphoribosyltransferase: hisG (PATL70BA_0097); ATP phosphoribosyltransferase regulatory subunit: hisZ (PATL70BA_0096).
2. 1-(5-Phospho-D-ribosyl)-ATP <=> Phosphoribosyl-AMP. 1-(5-Phospho-D-ribosyl)-ATP + H2O <=> Phosphoribosyl-AMP + Diphosphate (R04035, EC 3.6.1.31). Catalysed by phosphoribosyl-AMP cyclohydrolase / phosphoribosyl-ATP pyrophosphohydrolase: hisIE (PATL70BA_0104).
3. Phosphoribosyl-AMP <=> 5-(5-Phospho-D-ribosylaminoformimino)-1-(5-phosphoribosyl)-imidazole-4-carboxamide. Phosphoribosyl-AMP + H2O <=> 5-(5-Phospho-D-ribosylaminoformimino)-1-(5-phosphoribosyl)-imidazole-4-carboxamide (R04037, EC 3.5.4.19). Catalysed by phosphoribosyl-AMP cyclohydrolase / phosphoribosyl-ATP pyrophosphohydrolase: hisIE.
4. 5-(5-Phospho-D-ribosylaminoformimino)-1-(5-phosphoribosyl)-imidazole-4-carboxamide <=> N-(5'-Phospho-D-1'-ribulosylformimino)-5-amino-1-(5''-phospho-D-ribosyl)-4-imidazolecarboxamide (R04640, EC 5.3.1.16). Catalysed by phosphoribosylformimino-5-aminoimidazole carboxamide ribotide isomerase: hisA (PATL70BA_0102).
5. N-(5'-Phospho-D-1'-ribulosylformimino)-5-amino-1-(5''-phospho-D-ribosyl)-4-imidazolecarboxamide <=> D-erythro-1-(Imidazol-4-yl)glycerol 3-phosphate. N-(5'-Phospho-D-1'-ribulosylformimino)-5-amino-1-(5''-phospho-D-ribosyl)-4-imidazolecarboxamide + L-Glutamine <=> D-erythro-1-(Imidazol-4-yl)glycerol 3-phosphate + 1-(5'-Phosphoribosyl)-5-amino-4-imidazolecarboxamide + L-Glutamate (R04558, EC 4.3.2.10). Catalysed by imidazole glycerol-phosphate synthase subunit HisF: hisF (PATL70BA_0103); imidazole glycerol-phosphate synthase subunit HisH: hisH (PATL70BA_0101).
6. D-erythro-1-(Imidazol-4-yl)glycerol 3-phosphate <=> 3-(Imidazol-4-yl)-2-oxopropyl phosphate. D-erythro-1-(Imidazol-4-yl)glycerol 3-phosphate <=> 3-(Imidazol-4-yl)-2-oxopropyl phosphate + H2O (R03457, EC 4.2.1.19). Catalysed by imidazoleglycerol-phosphate dehydratase: hisB (PATL70BA_0100).
7. 3-(Imidazol-4-yl)-2-oxopropyl phosphate <=> L-Histidinol phosphate. L-Histidinol phosphate + 2-Oxoglutarate <=> 3-(Imidazol-4-yl)-2-oxopropyl phosphate + L-Glutamate (R03243, EC 2.6.1.9). Catalysed by histidinol-phosphate aminotransferase: hisC (PATL70BA_0099), hisC (PATL70BA_3124).
8. L-Histidinol phosphate <=> L-Histidinol. L-Histidinol phosphate + H2O <=> L-Histidinol + Orthophosphate (R03013, EC 3.1.3.15). Catalysed by histidinol-phosphatase (PHP family): PATL70BA_3131.
9. L-Histidinol <=> L-Histidinal. L-Histidinol + NAD+ <=> L-Histidinal + NADH + H+ (R03012, EC 1.1.1.23). Catalysed by histidinol dehydrogenase: hisD (PATL70BA_0098).
10. L-Histidinal <=> L-Histidine. L-Histidinal + H2O + NAD+ <=> L-Histidine + NADH + H+ (R01163, EC 1.1.1.23). Catalysed by histidinol dehydrogenase: hisD.

Glycolysis (Embden-Meyerhof pathway), glucose => pyruvate (module M00001, complete in this genome)
1. alpha-D-Glucose <=> alpha-D-Glucose 6-phosphate. ATP + alpha-D-Glucose <=> ADP + alpha-D-Glucose 6-phosphate (R01786, EC 2.7.1.2). Catalysed by glucokinase: PATL70BA_1530, PATL70BA_2405.
2. alpha-D-Glucose 6-phosphate <=> D-Fructose 6-phosphate (R13199, EC 5.3.1.9). Catalysed by glucose-6-phosphate isomerase: pgi (PATL70BA_1896).
3. D-Fructose 6-phosphate <=> D-Fructose 1,6-bisphosphate. ATP + D-Fructose 6-phosphate <=> ADP + D-Fructose 1,6-bisphosphate (R00756, EC 2.7.1.11). Catalysed by 6-phosphofructokinase 1: pfkA (PATL70BA_0705); ATP-dependent phosphofructokinase / diphosphate-dependent phosphofructokinase: pfp (PATL70BA_0556), pfkA (PATL70BA_1700), pfp (PATL70BA_3271).
4. D-Fructose 1,6-bisphosphate <=> Glycerone phosphate + D-Glyceraldehyde 3-phosphate (R01068, EC 4.1.2.13). Catalysed by fructose-bisphosphate aldolase, class I: fda (PATL70BA_0194); fructose-bisphosphate aldolase, class II: fbaA (PATL70BA_0638).
5. Glycerone phosphate <=> D-Glyceraldehyde 3-phosphate. D-Glyceraldehyde 3-phosphate <=> Glycerone phosphate (R01015, EC 5.3.1.1). Catalysed by triosephosphate isomerase (TIM): tpiA (PATL70BA_3137).
6. D-Glyceraldehyde 3-phosphate <=> 3-Phospho-D-glyceroyl phosphate. D-Glyceraldehyde 3-phosphate + Orthophosphate + NAD+ <=> 3-Phospho-D-glyceroyl phosphate + NADH + H+ (R01061, EC 1.2.1.12). Catalysed by glyceraldehyde 3-phosphate dehydrogenase (phosphorylating): gapA (PATL70BA_3135).
7. 3-Phospho-D-glyceroyl phosphate <=> 3-Phospho-D-glycerate. ATP + 3-Phospho-D-glycerate <=> ADP + 3-Phospho-D-glyceroyl phosphate (R01512, EC 2.7.2.3). Catalysed by phosphoglycerate kinase: pgk (PATL70BA_3136).
8. 3-Phospho-D-glycerate <=> 2-Phospho-D-glycerate. 2-Phospho-D-glycerate <=> 3-Phospho-D-glycerate (R01518, EC 5.4.2.12). Catalysed by 2,3-bisphosphoglycerate-independent phosphoglycerate mutase: pgm (PATL70BA_3138); 2,3-bisphosphoglycerate-independent phosphoglycerate mutase: apgM (PATL70BA_1010).
9. 2-Phospho-D-glycerate <=> Phosphoenolpyruvate. 2-Phospho-D-glycerate <=> Phosphoenolpyruvate + H2O (R00658, EC 4.2.1.11). Catalysed by enolase 1/2/3: eno (PATL70BA_3141).
10. Phosphoenolpyruvate <=> Pyruvate. ATP + Pyruvate <=> ADP + Phosphoenolpyruvate (R00200, EC 2.7.1.40). Catalysed by pyruvate kinase: pyk (PATL70BA_0892), pyk (PATL70BA_1145).

Lysine biosynthesis, DAP aminotransferase pathway, aspartate => lysine (module M00527, complete in this genome)
1. L-Aspartate <=> 4-Phospho-L-aspartate. ATP + L-Aspartate <=> ADP + 4-Phospho-L-aspartate (R00480, EC 2.7.2.4). Catalysed by aspartate kinase: dapG (PATL70BA_0414), lysCA (PATL70BA_1009).
2. 4-Phospho-L-aspartate <=> L-Aspartate 4-semialdehyde. L-Aspartate 4-semialdehyde + Orthophosphate + NADP+ <=> 4-Phospho-L-aspartate + NADPH + H+ (R02291, EC 1.2.1.11). Catalysed by aspartate-semialdehyde dehydrogenase: asd (PATL70BA_3145).
3. L-Aspartate 4-semialdehyde <=> (2S,4S)-4-Hydroxy-2,3,4,5-tetrahydrodipicolinate. L-Aspartate 4-semialdehyde + Pyruvate <=> (2S,4S)-4-Hydroxy-2,3,4,5-tetrahydrodipicolinate + H2O (R10147, EC 4.3.3.7). Catalysed by 4-hydroxy-tetrahydrodipicolinate synthase: dapA (PATL70BA_1467).
4. (2S,4S)-4-Hydroxy-2,3,4,5-tetrahydrodipicolinate <=> 2,3,4,5-Tetrahydrodipicolinate. 2,3,4,5-Tetrahydrodipicolinate + NAD+ + H2O <=> (2S,4S)-4-Hydroxy-2,3,4,5-tetrahydrodipicolinate + NADH + H+ (R04198, EC 1.17.1.8). Catalysed by 4-hydroxy-tetrahydrodipicolinate reductase: dapB (PATL70BA_1468). Alternatively: 2,3,4,5-Tetrahydrodipicolinate + NADP+ + H2O <=> (2S,4S)-4-Hydroxy-2,3,4,5-tetrahydrodipicolinate + NADPH + H+ (R04199, EC 1.17.1.8). Catalysed by 4-hydroxy-tetrahydrodipicolinate reductase: dapB.
5. 2,3,4,5-Tetrahydrodipicolinate <=> LL-2,6-Diaminoheptanedioate. LL-2,6-Diaminoheptanedioate + 2-Oxoglutarate <=> 2,3,4,5-Tetrahydrodipicolinate + L-Glutamate + H2O (R07613, EC 2.6.1.83). Catalysed by LL-diaminopimelate aminotransferase: dapL (PATL70BA_0667).
6. LL-2,6-Diaminoheptanedioate <=> meso-2,6-Diaminoheptanedioate (R02735, EC 5.1.1.7). Catalysed by diaminopimelate epimerase: dapF (PATL70BA_0668).
7. meso-2,6-Diaminoheptanedioate <=> L-Lysine. meso-2,6-Diaminoheptanedioate <=> L-Lysine + CO2 (R00451, EC 4.1.1.20). Catalysed by diaminopimelate decarboxylase: lysA (PATL70BA_0610).

Methionine biosynthesis, aspartate => homoserine => methionine (module M00017, complete in this genome)
1. L-Aspartate <=> 4-Phospho-L-aspartate. Reaction R00480 (dapG, lysCA), as in step 1 of module M00527.
2. 4-Phospho-L-aspartate <=> L-Aspartate 4-semialdehyde. Reaction R02291 (asd), as in step 2 of module M00527.
3. L-Aspartate 4-semialdehyde <=> L-Homoserine. L-Homoserine + NAD+ <=> L-Aspartate 4-semialdehyde + NADH + H+ (R01773, EC 1.1.1.3). Catalysed by homoserine dehydrogenase: PATL70BA_1011. Alternatively: L-Homoserine + NADP+ <=> L-Aspartate 4-semialdehyde + NADPH + H+ (R01775, EC 1.1.1.3). Catalysed by homoserine dehydrogenase: PATL70BA_1011.
4. L-Homoserine <=> O-Succinyl-L-homoserine. Succinyl-CoA + L-Homoserine <=> CoA + O-Succinyl-L-homoserine (R01777, EC 2.3.1.46). Catalysed by homoserine O-succinyltransferase/O-acetyltransferase: metAA (PATL70BA_2965).
5. O-Succinyl-L-homoserine <=> L-Cystathionine. O-Succinyl-L-homoserine + L-Cysteine <=> L-Cystathionine + Succinate (R03260, EC 2.5.1.48). Catalysed by cystathionine gamma-synthase: metB (PATL70BA_2049).
6. From the product of step 3: L-Homoserine <=> O-Phospho-L-homoserine. Reaction R01771. No gene is listed for this step.
7. O-Phospho-L-homoserine <=> L-Cystathionine. Reaction R13363. No gene is listed for this step.
8. L-Cystathionine <=> L-Homocysteine. L-Cystathionine + H2O <=> L-Homocysteine + Ammonia + Pyruvate (R01286, EC 4.4.1.13). Catalysed by cysteine-S-conjugate beta-lyase: patB (PATL70BA_2050).
9. L-Homocysteine <=> L-Methionine. 5-Methyltetrahydrofolate + L-Homocysteine <=> Tetrahydrofolate + L-Methionine (R00946, EC 2.1.1.13). Catalysed by 5-methyltetrahydrofolate--homocysteine methyltransferase: metH (PATL70BA_2277); methionine synthase / methylenetetrahydrofolate reductase (NADH): PATL70BA_0513.

Shikimate pathway, phosphoenolpyruvate + erythrose-4P => chorismate (module M00022, complete in this genome)
1. Phosphoenolpyruvate + D-Erythrose 4-phosphate <=> 2-Dehydro-3-deoxy-D-arabino-heptonate 7-phosphate. Phosphoenolpyruvate + D-Erythrose 4-phosphate + H2O <=> 2-Dehydro-3-deoxy-D-arabino-heptonate 7-phosphate + Orthophosphate (R01826, EC 2.5.1.54). Catalysed by 3-deoxy-7-phosphoheptulonate synthase: PATL70BA_0925; 3-deoxy-7-phosphoheptulonate synthase: aroF (PATL70BA_2110).
2. 2-Dehydro-3-deoxy-D-arabino-heptonate 7-phosphate <=> 3-Dehydroquinate. 2-Dehydro-3-deoxy-D-arabino-heptonate 7-phosphate <=> 3-Dehydroquinate + Orthophosphate (R03083, EC 4.2.3.4). Catalysed by 3-dehydroquinate synthase: aroB (PATL70BA_0136).
3. 3-Dehydroquinate <=> 3-Dehydroshikimate. 3-Dehydroquinate <=> 3-Dehydroshikimate + H2O (R03084, EC 4.2.1.10). Catalysed by 3-dehydroquinate dehydratase II: yqhS (PATL70BA_3446).
4. 3-Dehydroshikimate <=> Shikimate. Shikimate + NADP+ <=> 3-Dehydroshikimate + NADPH + H+ (R02413, EC 1.1.1.25). Catalysed by shikimate dehydrogenase: aroE (PATL70BA_3444).
5. Shikimate <=> Shikimate 3-phosphate. ATP + Shikimate <=> ADP + Shikimate 3-phosphate (R02412, EC 2.7.1.71). Catalysed by shikimate kinase: aroK (PATL70BA_1118), aroK (PATL70BA_3445).
6. Shikimate 3-phosphate <=> 5-O-(1-Carboxyvinyl)-3-phosphoshikimate. Phosphoenolpyruvate + Shikimate 3-phosphate <=> Orthophosphate + 5-O-(1-Carboxyvinyl)-3-phosphoshikimate (R03460, EC 2.5.1.19). Catalysed by 3-phosphoshikimate 1-carboxyvinyltransferase: aroA (PATL70BA_3122).
7. 5-O-(1-Carboxyvinyl)-3-phosphoshikimate <=> Chorismate. 5-O-(1-Carboxyvinyl)-3-phosphoshikimate <=> Chorismate + Orthophosphate (R01714, EC 4.2.3.5). Catalysed by chorismate synthase: aroC (PATL70BA_3008).

NAD biosynthesis, aspartate => quinolinate => NAD (module M00115, complete in this genome)
1. L-Aspartate <=> Iminoaspartate. L-Aspartate + Oxygen <=> Iminoaspartate + Hydrogen peroxide (R00481, EC 1.4.3.16). Catalysed by L-aspartate oxidase: nadB (PATL70BA_0015). Alternatively: L-Aspartate + NAD+ <=> Iminoaspartate + NADH + H+ (R07410, EC 1.4.1.21). Catalysed by aspartate dehydrogenase: PATL70BA_1256. Alternatively: L-Aspartate + NADP+ <=> Iminoaspartate + NADPH + H+ (R07407, EC 1.4.1.21). Catalysed by aspartate dehydrogenase: PATL70BA_1256.
2. Iminoaspartate <=> Quinolinate. Quinolinate + 2 H2O + Orthophosphate <=> Iminoaspartate + Glycerone phosphate (R04292, EC 2.5.1.72). Catalysed by quinolinate synthase: nadA (PATL70BA_0016).
